adenosylcobalamin biosynthesis I (anaerobic) in an organism or community that the file does not name
Subsystem of Yakk_modified_4 (Clem-Jos/pairwise_tool_comp), a genome-scale metabolic model of an organism or community that the file does not name. It holds 9 reactions and 1 gene.
The model file names no subsystems; reactions are grouped by the subsystem or pathway that their identifiers have in BiGG, VMH, KEGG or MetaCyc, so a group may be only a fragment of its pathway.

1. RXN-8768
   CPD 9045 c → CPD 9049 c  (cytoplasm)

2. rxn06979
   CPD 9049 c + 2 GLN_c + 2 ATP_c + 2 WATER_c → CPD 689 c + 3 HYDROGEN MOLECULE c + 2 GLT_c + 2 ADP_c + 2 Pi_c  (cytoplasm)

3. precorrin-6A reductase
   CPD 9043 c + HYDROGEN MOLECULE c + NADPH_c → CPD 9044 c + NADP_c  (cytoplasm)

4. rxn07588
   S ADENOSYLMETHIONINE c + CPD 9044 c → CPD 9048 c + ADENOSYL HOMO CYS c + HYDROGEN MOLECULE c  (cytoplasm)

5. CbiT
   CPD 9048 c + S ADENOSYLMETHIONINE c + 2 HYDROGEN MOLECULE c → ADENOSYL HOMO CYS c + CPD 9045 c + CO 2 c  (cytoplasm)

6. precorrin-3B C17-methyltransferase
   CPD 9040 c + S ADENOSYLMETHIONINE c + HYDROGEN MOLECULE c → CPD 9041 c + ADENOSYL HOMO CYS c  (cytoplasm)
   Genes: COBRAProtein264 [Amuc_0896]

7. cobalt-precorrin-4 methyltransferase
   CPD 9041 c + S ADENOSYLMETHIONINE c → CPD 9042 c + ADENOSYL HOMO CYS c  (cytoplasm)
   Genes: COBRAProtein264 [Amuc_0896]

8. rxn07586
   CPD 9042 c + WATER_c → CPD 9047 c + ACETALD_c + HYDROGEN MOLECULE c  (cytoplasm)

9. rxn07587
   CPD 9047 c + S ADENOSYLMETHIONINE c → ADENOSYL HOMO CYS c + CPD 9043 c + 2 HYDROGEN MOLECULE c  (cytoplasm)